One subsystem of 4_Group3_ENRICHMENT (AuReMe/MeneVal), a genome-scale metabolic model of an organism or community that the file does not name: 4 reactions and 1 gene.
The model file names no subsystems; reactions are grouped by the subsystem or pathway that their identifiers have in BiGG, VMH, KEGG or MetaCyc, so a group may be only a fragment of its pathway.

reaction | equation | compartment | EC | gene rule | PMID
RXN-11409 | 2 hydroxyl radical + GTP -> H2O + 8-oxo-GTP | cytosol | - | - | -
RXN-11397 | H2O + 8-oxo-GTP -> 8-oxo-GMP + diphosphate + H+ | cytosol | - | c0117 | -
RXN-11410 | dGTP + 2 hydroxyl radical -> H2O + 8-oxo-dGTP | cytosol | - | - | -
8-oxo-dGTP diphosphohydrolase | H2O + 8-oxo-dGTP -> H+ + 8-oxo-dGMP + diphosphate | cytosol | - | c0117 | -

Subsystem: oxidized GTP and dGTP detoxification